Organism: Drosophila melanogaster
Category: Metabolic

Steps:
1. Ethanolamine + Adenosine triphosphate => Adenosine diphosphate + Hydrogen Ion + O-Phosphoethanolamine; enzyme: Ethanolamine kinase (eas)
2. Cytidine triphosphate + O-Phosphoethanolamine => CDP-Ethanolamine + Pyrophosphate; enzyme: Phosphoethanolamine cytidylyltransferase, isoform D (Pect); EC 2.7.7.14
3. DG(15:0/18:1(11Z)/0:0) + CDP-Ethanolamine => Cytidine monophosphate + PE(15:0/18:1(11Z)); enzyme: Bb in a boxcar, isoform B (bbc)
4. Transport: PE(15:0/18:1(11Z)) [Endoplasmic Reticulum Membrane] => PE(15:0/18:1(11Z)) [Mitochondrial Inner Membrane]
5. Transport: PS(15:0/18:1(11Z)) [Endoplasmic Reticulum Membrane] => PS(15:0/18:1(11Z)) [Mitochondrial Inner Membrane]
6. PS(15:0/18:1(11Z)) => PE(15:0/18:1(11Z)) + Carbon dioxide; enzyme: Phosphatidylserine decarboxylase proenzyme, mitochondrial (Pisd)
7. Choline + Adenosine triphosphate => Adenosine diphosphate + Phosphorylcholine; enzyme: CG2201, isoform E (CG2201)
8. Cytidine triphosphate + Phosphorylcholine => CDP-Choline + Pyrophosphate; enzyme: CTP:phosphocholine cytidylyltransferase 1, isoform A (Pcyt1); EC 2.7.7.15
9. DG(15:0/18:1(11Z)/0:0) + CDP-Choline => Cytidine monophosphate + Hydrogen Ion + PC(15:0/18:1(11Z)); enzyme: Bb in a boxcar, isoform B (bbc)
10. L-Serine + PC(15:0/18:1(11Z)) => Choline + PS(15:0/18:1(11Z)); enzyme: CG4825, isoform A (Pss); EC 2.7.8.-

Proteins:
CG4825, isoform A (Pss, Q9VPD3); Ethanolamine kinase (eas, P54352); CG2201, isoform E (CG2201, Q2PDP3); Phosphatidylserine decarboxylase proenzyme, mitochondrial (Pisd, Q9VCE0); CTP:phosphocholine cytidylyltransferase 1, isoform A (Pcyt1, Q7K4C7); Phosphoethanolamine cytidylyltransferase, isoform D (Pect, Q86PD6); Bb in a boxcar, isoform B (bbc, A1Z9E0)

Metabolites:
Adenosine diphosphate; Adenosine triphosphate; CDP-Choline; CDP-Ethanolamine; Carbon dioxide; Choline; Cytidine monophosphate; Cytidine triphosphate; DG(15:0/18:1(11Z)/0:0); Ethanolamine; Hydrogen Ion; L-Serine; O-Phosphoethanolamine; PC(15:0/18:1(11Z)); PE(15:0/18:1(11Z)); PS(15:0/18:1(11Z)); Phosphorylcholine; Pyrophosphate

Description:
Phosphatidylcholines (PC) are a class of phospholipids that incorporate a phosphocholine headgroup into a diacylglycerol backbone. They are the most abundant phospholipid in eukaryotic cell membranes and has both structural and signalling roles. In eukaryotes, there exist two phosphatidylcholine biosynthesis pathways: the Kennedy pathway and the methylation pathway. The Kennedy pathway begins with the direct phosphorylation of free choline into phosphocholine followed by conversion into CDP-choline and subsequently phosphatidylcholine. It is the major synthesis route in animals. In the visualization, all enzymes that are dark green in colour are membrane-localized. The first reaction of the Kennedy pathway involves the cytosol-localized enzyme choline/ethanolamine kinase catalyzing the conversion of choline into phosphocholine. Second, choline-phosphate cytidylyltransferase, localized to the endoplasmic reticulum membrane, catalyzes the conversion of phosphocholine to CDP-choline. Last, choline/ethanolaminephosphotransferase catalyzes phosphatidylcholine biosynthesis from CDP-choline. A parallel Kennedy pathway forms phosphatidylethanolamine from ethanolamine. Phosphatidylethanolamines (PE) are a class of phospholipids that incorporate a phosphoric acid headgroup into a diacylglycerol backbone. They are the second most abundant phospholipid in eukaryotic cell membranes, and contrary to phosphatidylcholine, they are concentrated with phosphatidylserine in the cell membrane's inner leaflet. Phosphatidylethanolamine is also synthesized from phosphatidylserine at the mitochondrial inner membrane by phosphatidylserine decarboxylase. Phosphatidylserine, itself, is synthesized using a base-exchange reaction with phosphatidylcholine. This reaction is catalyzed by phosphatidylserine synthase which is located in the endoplasmic reticulum membrane.

References:
PMID 21676256

Pathway: Phosphatidylcholine/Phosphatidylethanolamine Biosynthesis PC(15:0/18:1(11Z)) | PE(15:0/18:1(11Z)) (SMP0100305, PW101333)